Path2Models BMID000000141338: Galactose metabolism
Organism: Croceibacter atlanticus (strain ATCC BAA-628 / HTCC2559 / KCTC 12090)
8 reactions and 6 genes.
The model assigns no subsystems; reactions are grouped by the KEGG pathway of their KEGG reaction, so a group may be only a fragment of its pathway. Arrows are two-way because the pipeline did not curate directions.

reaction | equation | compartment | EC | gene rule | PMID
MNXR4173_i: ATP:D-tagatose-6-phosphate 1-phosphotransferase | H(+) + D-tagatose 1,6-bisphosphate + ADP ⇌ ATP + D-tagatofuranose 6-phosphate(2-) | intracellular | 2.7.1.11, 2.7.1.144, 2.7.1.145, 2.7.1.56 | pfkA | -
MNXR59463_i: CTP:D-Tagatose 6-phosphate 1-phosphotransferase | 2 H(+) + D-tagatose 1,6-bisphosphate + CDP ⇌ CTP(3-) + D-tagatofuranose 6-phosphate(2-) | intracellular | 2.7.1.11 | pfkA | -
MNXR59464_i: UTP:D-Tagatose 6-phosphate 1-phosphotransferase | 2 H(+) + D-tagatose 1,6-bisphosphate + UDP ⇌ UTP (3-) + D-tagatofuranose 6-phosphate(2-) | intracellular | 2.7.1.11 | pfkA | -
MNXR59465_i: ITP:D-Tagatose 6-phosphate 1-phosphotransferase | 2 H(+) + D-tagatose 1,6-bisphosphate + IDP ⇌ ITP(3-) + D-tagatofuranose 6-phosphate(2-) | intracellular | 2.7.1.11 | pfkA | -
MNXR37123_i: UTP:alpha-D-glucose-1-phosphate uridylyltransferase | H(+) + diphosphate(3-) + UDP-D-glucose(2-) ⇌ H(+) + UTP (3-) + alpha-D-glucose 1-phosphate(2-) | intracellular | 2.7.7.9 | MetaCyc_GHTE_2637_MONOMER | -
MNXR34277_i: alpha-D-Glucose 1-phosphate 1,6-phosphomutase | alpha-D-glucose 6-phosphate(2-) ⇌ alpha-D-glucose 1-phosphate(2-) | intracellular | 5.4.2.10, 5.4.2.2, 5.4.2.5, 5.4.2.6, 5.4.2.8 | MetaCyc_GHTE_1777_MONOMER or MetaCyc_GHTE_2262_MONOMER | -
MNXR56013_i: UDP-glucose:alpha-D-galactose-1-phosphate uridylyltransferase | alpha-D-galactose 1-phosphate(2-) + UDP-D-glucose(2-) ⇌ alpha-D-glucose 1-phosphate(2-) + UDP-alpha-D-galactose | intracellular | 2.7.7.12 | - | -
MNXR55998_i: UDP-glucose 4-epimerase | UDP-D-glucose(2-) ⇌ UDP-alpha-D-galactose | intracellular | 5.1.3.2 | galE or MetaCyc_GHTE_797_MONOMER | -

Genes: pfkA, galE, MetaCyc_GHTE_797_MONOMER, MetaCyc_GHTE_1777_MONOMER, MetaCyc_GHTE_2262_MONOMER, MetaCyc_GHTE_2637_MONOMER